One subsystem of 161 (emmaatlls/git_repository_emma), a genome-scale metabolic model of an organism or community that the file does not name: 18 reactions and 9 genes.
The model file names no subsystems; reactions are grouped by the subsystem or pathway that their identifiers have in BiGG, VMH, KEGG or MetaCyc, so a group may be only a fragment of its pathway.

1. Betaine-aldehyde dehydrogenase, EC 1.2.1.8
   Betaine aldehyde + H2O + NADP+ → Glycine betaine + 2 H+ + NADPH  (cytosol)

2. Glycine betaine demethylase
   Glycine betaine + H2O + O2 → N,N-Dimethylglycine + Formaldehyde + Hydrogen peroxide  (cytosol)
   Genes: JKJGDJ_00896

3. Dimethylglycine dehydrogenase
   N,N-Dimethylglycine + H2O + NAD+ ⇌ Formaldehyde + H+ + NADH + Sarcosine  (cytosol)
   Genes: JKJGDJ_01934

4. Carnitine 3 dehydrogenase
   L-Carnitine + NAD+ → 3 dehydrocarnitine + H+ + NADH  (cytosol)

5. 3 oxoacid CoA transferase  Succinyl CoA dehydrocarnitine
   3 dehydrocarnitine + Succinyl-CoA → 3 dehydrocarnitine coenzyme A + Succinate  (cytosol)

6. Glycine betaine CoA C acetyltransferase
   CoA + 3 dehydrocarnitine coenzyme A ⇌ Acetyl-CoA + Glycine betaine coenzyme A  (cytosol)
   Genes: JKJGDJ_01852 or JKJGDJ_04792

7. Glycine betaine CoA thioesterase
   Glycine betaine coenzyme A + H2O → CoA + Glycine betaine + H+  (cytosol)

8. Gamma glutamyl delta amino valeric acid hydrolase
   Gamma glutamyl gamma delta Aminovalerate acid + H2O → 5-Aminopentanoate + L-Glutamate  (cytosol)
   Genes: JKJGDJ_00317

9. Gamma glutamyl cadaverine synthase
   1,5-Diaminopentane + ATP + L-Glutamate → ADP + Gamma glutamyl cadaverine synthase + H+ + Phosphate  (cytosol)
   Genes: JKJGDJ_00319

10. Gamma glutamyl cadaverine oxidase
   Gamma glutamyl cadaverine synthase + H2O + O2 → Gamma glutamyl delta Aminopentanal + Hydrogen peroxide + Ammonium  (cytosol)
   Genes: JKJGDJ_00315 or JKJGDJ_00320

11. Gamma glutamyl delta aminovalerate dehydrogenase
   Gamma glutamyl delta Aminopentanal + H2O + NAD+ ⇌ Gamma glutamyl gamma delta Aminovalerate acid + 2 H+ + NADH  (cytosol)
   Genes: JKJGDJ_00316

12. Gamma glutamyl diaminopropane synthase
   1 3 Diaminopropane + ATP + L-Glutamate → ADP + Gamma glutamyl diaminopropane + H+ + Phosphate  (cytosol)
   Genes: JKJGDJ_00319

13. Gamma glutamyl diaminopropane oxidase
   Gamma glutamyl diaminopropane + H2O + O2 → Gamma glutamyl beta Aminopropion aldehyde + Hydrogen peroxide + Ammonium  (cytosol)

14. Gamma glutamyl beta aminopropionate dehydrogenase
   Gamma glutamyl beta Aminopropion aldehyde + H2O + NAD+ ⇌ Gamma glutamyl gamma beta Aminopropionate + 2 H+ + NADH  (cytosol)
   Genes: JKJGDJ_00316

15. Gamma glutamyl beta aminopropionic acid hydrolase
   Gamma glutamyl gamma beta Aminopropionate + H2O → Beta-Alanine + L-Glutamate  (cytosol)
   Genes: JKJGDJ_00317

16. Gamma glutamyl spermidine synthase
   ATP + L-Glutamate + Spermidine → ADP + Gamma glutamyl spermidine + H+ + Phosphate  (cytosol)
   Genes: JKJGDJ_00319

17. Gamma glutamyl spermidine oxidase
   Gamma glutamyl spermidine + H2O + O2 → 1 3 Diaminopropane + Gamma-glutamyl-gamma-butyraldehyde + Hydrogen peroxide  (cytosol)
   Genes: JKJGDJ_00315 or JKJGDJ_00320

18. Gamma glutamyl gamma aminobutyric acid dehydrogenase
   Gamma-glutamyl-gamma-butyraldehyde + H2O + NAD+ ⇌ Gamma-glutamyl-gamma aminobutyric acid + 2 H+ + NADH  (cytosol)
   Genes: JKJGDJ_00316

Genes: JKJGDJ_01934, JKJGDJ_00896, JKJGDJ_00317, JKJGDJ_00316, JKJGDJ_00315, JKJGDJ_00320, JKJGDJ_00319, JKJGDJ_01852, JKJGDJ_04792

Subsystem: Alternate Carbon and Nitrogen source, Amines and Polyamines Metabolism